One subsystem of AGORA2 Salmonella enterica subsp enterica serovar Agona str 64 H 00, a genome-scale metabolic model of Salmonella enterica subsp enterica serovar Agona str 64 H 00, version 2.01: 36 reactions and 30 genes.

reaction | equation | compartment | EC | gene rule | PMID
Cobinamide adenyltransferase | ATP + Cobinamide + proton <=> Adenosyl cobinamide + triphosphate(5-) | cytosol | 2.5.1.17 | SA64_RS16760 | -
Adenosyl cobinamide kinase | Adenosyl cobinamide + ATP => Adenosyl cobinamide phosphate + ADP + proton | cytosol | 2.7.1.156 | SA64_RS21075 or (WP_000951827.1 or SA64_RS11965) | -
Adenosyl cobinamide phosphate guanyltransferase | Adenosyl cobinamide phosphate + GTP + proton => Adenosine-GDP-cobinamide + Diphosphate | cytosol | 2.7.1.156 | 1265632.3.3117_35.peg | -
Adenosylcobalamin 5-phosphate synthase | Adenosine-GDP-cobinamide + N1-(alpha-D-ribosyl)-5,6-dimethylbenzimidazole => Adenosylcobalamin + GMP + proton | cytosol | 3.1.3.73 | 1265632.3.3118_37.peg | -
Adenosyl cobinamide kinase (GTP) | Adenosyl cobinamide + GTP => Adenosyl cobinamide phosphate + GDP + proton | cytosol | 2.7.1.156 | SA64_RS21075 or (WP_000951827.1 or SA64_RS11965) | -
NADH cobIIalamin oxidoreductase | 2 Cob(I)alamin + proton + Nicotinamide adenine dinucleotide <=> 2 Cob(II)alamin + Nicotinamide adenine dinucleotide - reduced | cytosol | 1.16.1.4 | SA64_RS20900 | -
precorrin-3B C17-methyltransferase | S-Adenosyl-L-methionine + cobalt-precorrin 3 => S-Adenosyl-L-homocysteine + cobalt-precorrin 4 | cytosol | 2.1.1.131 | 1265632.3.3107_9.peg or 1265632.3.3108_9.peg | -
S adenosyl L methionine precorrin 1 C methyltransferase | S-Adenosyl-L-methionine + Precorrin 1 <=> S-Adenosyl-L-homocysteine + dihydrosirohydrochlorin | cytosol | - | SA64_RS21365 | -
S adenosyl L methionine uroporphyrinogen III C methyltransferase | S-Adenosyl-L-methionine + Uroporphyrinogen III <=> S-Adenosyl-L-homocysteine + proton + Precorrin 1 | cytosol | - | SA64_RS21365 | -
precorrin-2 C20-methyltransferase | S-Adenosyl-L-methionine + dihydrosirohydrochlorin => S-Adenosyl-L-homocysteine + proton + Precorrin 3 A | cytosol | 2.1.1.130 | 1265632.3.3111.peg | -
sirohydrochlorin dehydrogenase (NAD) | dihydrosirohydrochlorin + Nicotinamide adenine dinucleotide => proton + Nicotinamide adenine dinucleotide - reduced + sirohydrochlorin | cytosol | 1.3.1.76, 2.1.1.107 | 1265632.3.3190_1.peg or 1265632.3.3190_1.peg | -
sirohydrochlorin cobaltochelatase, irreversible | Co2+ + sirohydrochlorin => cobalt-precorrin 2 + proton | cytosol | 4.99.1.3 | 1265632.3.3110_3.peg | -
sirohydrochlorin ferrochelatase | Fe2+ + sirohydrochlorin => 3 proton + Siroheme | cytosol | 2.1.1.107, 1.3.1.76, 4.99.1.4 | SA64_RS21040 or SA64_RS21365 | -
precorrin-4 C11-methyltransferase | S-Adenosyl-L-methionine + cobalt-precorrin 4 => S-Adenosyl-L-homocysteine + cobalt-precorrin 5 + proton | cytosol | 2.1.1.133 | - | -
precorrin-5 C1-methyltransferase | S-Adenosyl-L-methionine + cobalt-precorrin 5 + Water => Acetaldehyde + S-Adenosyl-L-homocysteine + cobalt-precorrin 6 + proton | cytosol | 2.1.1.- | - | -
precorrin-6A reductase | cobalt-precorrin 6 + proton + Nicotinamide adenine dinucleotide phosphate - reduced => cobalt-dihydro-precorrin 6 + Nicotinamide adenine dinucleotide phosphate | cytosol | 1.3.1.54 | 1265632.3.3109_15.peg | -
precorrin-6Y C5,15-methyltransferase (decarboxylating) | 2 S-Adenosyl-L-methionine + cobalt-dihydro-precorrin 6 => 2 S-Adenosyl-L-homocysteine + Carbon dioxide + cobalt-precorrin 8 + proton | cytosol | 2.1.1.132 | 1265632.3.3104.peg | -
precorrin-8X methylmutase | cobalt-precorrin 8 <=> Cobyrinate | cytosol | 5.4.1.2 | 1265632.3.3102_24.peg | -
Cob(II)yrinate a,c-diamide synthase (glutamine-hydrolysing) | 2 ATP + Cobyrinate + 2 L-glutamine + Water => 2 ADP + Cob(II)yrinate a,c diamide + 2 L-glutamate + proton + Diphosphate | cytosol | 6.3.1.- | 1265632.3.3100_27.peg | -
cob(II)yrinic acid a,c-diamide reductase | 2 Cob(II)yrinate a,c diamide + Nicotinamide adenine dinucleotide - reduced => 2 Cob(I)yrinate a,c diamide + proton + Nicotinamide adenine dinucleotide | cytosol | 1.16.8.1 | - | -
cob(I)yrinic acid a,c-diamide adenosyltransferase | ATP + Cob(I)yrinate a,c diamide + proton => Adenosyl cobyrinate diamide + triphosphate(5-) | cytosol | 2.5.1.17 | 1265632.3.2161_31.peg or 1265632.3.3085_31.peg | -
adenosylcobyric acid synthase (glutamine-hydrolysing) | Adenosyl cobyrinate diamide + 4 ATP + 4 L-glutamine + 4 Water => adenosyl-cobyric acid + 4 ADP + 4 L-glutamate + 4 proton + 4 hydrogenphosphate | cytosol | 6.3.5.10 | 1265632.3.3116.peg | -
adenosylcobinamide-phosphate synthase | adenosyl-cobyric acid + 1-Aminopropan-2-ol + ATP => Adenosyl cobinamide + ADP + proton + hydrogenphosphate | cytosol | 6.3.1.10 | 1265632.3.2804.peg | -
adenosylcobinamide-phosphate synthase | adenosyl-cobyric acid + D-1-Aminopropan-2-ol O-phosphate + ATP => Adenosyl cobinamide phosphate + ADP + proton + hydrogenphosphate | cytosol | 6.3.1.10 | 1265632.3.3101.peg | -
Precorrin-5 C1-methyltransferase, step 2 | S-Adenosyl-L-methionine + Cobalt-precorrin-5b => S-Adenosyl-L-homocysteine + cobalt-precorrin 6 | cytosol | - | 1265632.3.3103_13.peg | -
Oxygen Independent coproporphyrinogen-III oxidase | 2 S-Adenosyl-L-methionine + Coproporphyrinogen III => 2 Carbon dioxide + 2 5-Deoxyadenosine + 2 L-methionine + Protoporphyrinogen IX | cytosol | 1.3.99.22 | SA64_RS21420 | -
protoporphyrinogen oxidase (anaerobic) | 3 Fumarate + Protoporphyrinogen IX => Protoporphyrin + 3 Succinate | cytosol | 1.3.3.4 | SA64_RS24690 | -
L threonine kinase | ATP + L-threonine => ADP + proton + L-Threonine O-3-phosphate | cytosol | 2.7.1.177 | - | -
threonine-phosphate decarboxylase | proton + L-Threonine O-3-phosphate => D-1-Aminopropan-2-ol O-phosphate + Carbon dioxide | cytosol | 4.1.1.81 | 1265632.3.1015.peg | -
precorrin-3B C17-methyltransferase | S-Adenosyl-L-methionine + Precorrin 3B => S-Adenosyl-L-homocysteine + 3 proton + Precorrin 4 | cytosol | 2.1.1.131 | 1265632.3.3107_9.peg or 1265632.3.3108_9.peg | -
precorrin-4 C11-methyltransferase | S-Adenosyl-L-methionine + Precorrin 4 => S-Adenosyl-L-homocysteine + proton + Precorrin 5 | cytosol | 2.1.1.133 | 1265632.3.3106.peg | -
precorrin-6A reductase | proton + Nicotinamide adenine dinucleotide phosphate - reduced + Precorrin 6A => Nicotinamide adenine dinucleotide phosphate + Precorrin 6B | cytosol | 1.3.1.54 | 1265632.3.3109_15.peg | -
precorrin-6Y C5,15-methyltransferase (decarboxylating) | 2 S-Adenosyl-L-methionine + Precorrin 6B => 2 S-Adenosyl-L-homocysteine + Carbon dioxide + 2 proton + Precorrin 8 | cytosol | 2.1.1.132 | 1265632.3.3105_17.peg | -
precorrin-8X methylmutase | proton + Precorrin 8 => Hydrogenobyrinate | cytosol | 5.4.1.2 | 1265632.3.3102_24.peg | -
Hydrogenobyrinate  <=> Hydrogenobyrinate a,c diamide | 2 ATP + 2 L-glutamine + Water + Hydrogenobyrinate => 2 ADP + 2 L-glutamate + proton + Hydrogenobyrinate a,c diamide + Diphosphate | cytosol | 6.3.5.9, 6.3.5.11 | 1265632.3.3100_27.peg | -
alpha-ribazole 5-phosphate phosphatase | N1-(5-Phospho-alpha-D-ribosyl)-5,6-dimethylbenzimidazole + Water => hydrogenphosphate + N1-(alpha-D-ribosyl)-5,6-dimethylbenzimidazole | cytosol | 3.1.3.- | SA64_RS11580 | -

Genes: 1265632.3.3117_35.peg, 1265632.3.2804.peg, 1265632.3.3101.peg, 1265632.3.3116.peg, SA64_RS21075, WP_000951827.1, SA64_RS11965, 1265632.3.3118_37.peg, SA64_RS16760, SA64_RS20900, 1265632.3.3107_9.peg, 1265632.3.3108_9.peg, 1265632.3.3103_13.peg, 1265632.3.3104.peg, 1265632.3.3109_15.peg, 1265632.3.3102_24.peg, SA64_RS21420, 1265632.3.2161_31.peg, 1265632.3.3085_31.peg, 1265632.3.3100_27.peg, SA64_RS21365, 1265632.3.3106.peg, 1265632.3.3111.peg, 1265632.3.3105_17.peg, SA64_RS24690, SA64_RS11580, 1265632.3.3110_3.peg, 1265632.3.3190_1.peg, SA64_RS21040, 1265632.3.1015.peg

Subsystem: Vitamin B12 metabolism